Transport in Bittarella massiliensis (ex Durand et al. 2017)
Subsystem of 1720313.0 (lanl/friendlyNets), a genome-scale metabolic model of Bittarella massiliensis (ex Durand et al. 2017). It holds 86 reactions and 55 genes.
The model file names no subsystems; reactions are grouped by the subsystem or pathway that their identifiers have in BiGG, VMH, KEGG or MetaCyc, so a group may be only a fragment of its pathway.

reaction | equation | compartment | EC | gene rule | PMID
Lead (Pb+2) ABC transporter | Pb [cytosol] + H2O [cytosol] + ATP [cytosol] => Pb [extracellular space] + ADP [cytosol] + Phosphate [cytosol] + H+ [cytosol] | several | - | WP_083546617.1 or WP_021660268.1 or WP_021661207.1 | -
oligopeptide-transporting ATPase | L-alanylglycine [extracellular space] + H2O [cytosol] + ATP [cytosol] => L-alanylglycine [cytosol] + ADP [cytosol] + Phosphate [cytosol] + H+ [cytosol] | several | 3.6.3.23, 3.A.1.5.- | WP_154259029.1 or WP_243148077.1 | -
Dipeptide transport via ABC system (ala-thr) | ala-L-Thr-L [extracellular space] + H2O [cytosol] + ATP [cytosol] => ala-L-Thr-L [cytosol] + ADP [cytosol] + Phosphate [cytosol] + H+ [cytosol] | several | 3.A.1.5.- | WP_154259029.1 or WP_243148077.1 | -
phosphate ABC transporter permease protein | PPi [cytosol] + H+ [cytosol] => PPi [extracellular space] + H+ [extracellular space] | several | - | WP_021661084.1 or WP_021658925.1 | -
Dipeptide transport via ABC system (ala-glu) | ala-L-glu-L [extracellular space] + H2O [cytosol] + ATP [cytosol] => ala-L-glu-L [cytosol] + ADP [cytosol] + Phosphate [cytosol] + H+ [cytosol] | several | 3.A.1.5.- | WP_154259029.1 or WP_243148077.1 | -
Na+/Proline-L symporter | L-Proline [extracellular space] + Na+ [extracellular space] <=> L-Proline [cytosol] + Na+ [cytosol] | several | - | WP_044992773.1 | -
Cadmium-translocating P-type ATPase | Cd2+ [cytosol] + H2O [cytosol] + ATP [cytosol] => Cd2+ [extracellular space] + ADP [cytosol] + Phosphate [cytosol] + H+ [cytosol] | several | 3.6.3.3, 3.6.3.46, 3.A.3.-.- | WP_083546617.1 or WP_021660268.1 or WP_021661207.1 | -
D-fructose transport via PEP:Pyr PTS | D-Fructose [extracellular space] + Phosphoenolpyruvate [cytosol] <=> D-fructose-1-phosphate [cytosol] + Pyruvate [cytosol] | several | - | WP_021661263.1 or WP_021661263.1 or WP_021661263.1 | -
D-glucose transport via PEP:Pyr PTS | D-Glucose [extracellular space] + Phosphoenolpyruvate [cytosol] <=> Pyruvate [cytosol] + D-glucose-6-phosphate [cytosol] | several | - | WP_192926617.1 | -
ATP phosphohydrolase (glycerol-3-phosphate-importing) | Glycerol-3-phosphate [extracellular space] + H2O [cytosol] + ATP [cytosol] => ADP [cytosol] + Phosphate [cytosol] + H+ [cytosol] + Glycerol-3-phosphate [cytosol] | several | 3.6.3.20, 7.6.2.j | WP_161213475.1 | -
nonpolar-amino-acid-transporting ATPase | L-Leucine [extracellular space] + H2O [cytosol] + ATP [cytosol] => L-Leucine [cytosol] + ADP [cytosol] + Phosphate [cytosol] + H+ [cytosol] | several | 3.6.3.22 | WP_044993023.1 | -
Branched chain amino acid:H+ symporter (Leucine) | H+ [extracellular space] + L-Leucine [extracellular space] <=> H+ [cytosol] + L-Leucine [cytosol] | several | - | WP_021658534.1 | -
chromate transport out via proton antiport | chromate [cytosol] + H+ [extracellular space] <=> chromate [extracellular space] + H+ [cytosol] | several | 2.A.51.-.- | WP_021660434.1 or WP_021660433.1 | -
oligopeptide-transporting ATPase | Cys-Gly [extracellular space] + H2O [cytosol] + ATP [cytosol] => Cys-Gly [cytosol] + ADP [cytosol] + Phosphate [cytosol] + H+ [cytosol] | several | 3.6.3.23, 3.A.1.5.- | WP_161213488.1 or WP_154259035.1 or WP_154259029.1 or WP_243148077.1 | -
nickel transport via ABC system | Ni2+ [extracellular space] + H2O [cytosol] + ATP [cytosol] => Ni2+ [cytosol] + ADP [cytosol] + Phosphate [cytosol] + H+ [cytosol] | several | 3.6.3.24, 7.2.2.i | WP_154259031.1 | -
potassium irreversible transport via proton symporter | K+ [extracellular space] + H+ [extracellular space] <=> K+ [cytosol] + H+ [cytosol] | several | 2.A.37.-.- | WP_021660952.1 or WP_021661079.1 or WP_021660953.1 | -
NMN permease (periplasm) | Nicotinamide ribonucleotide [extracellular space] <=> Nicotinamide ribonucleotide [cytosol] | several | - | WP_243147927.1 | -
oligopeptide-transporting ATPase | Gly-Met [extracellular space] + H2O [cytosol] + ATP [cytosol] => Gly-Met [cytosol] + ADP [cytosol] + Phosphate [cytosol] + H+ [cytosol] | several | 3.6.3.23, 3.A.1.5.- | WP_154259029.1 or WP_243148077.1 | -
phosphate-transporting ATPase | Phosphate [extracellular space] + H2O [cytosol] + ATP [cytosol] => ADP [cytosol] + 2 Phosphate [cytosol] + H+ [cytosol] | several | 3.6.3.27, 3.A.1.7.-, 7.3.2.1 | WP_192926607.1 or WP_021660043.1 or WP_021660040.1 or WP_044993101.1 or WP_243148173.1 or WP_021659877.1 or WP_044991921.1 or WP_021660209.1 or WP_021660240.1 or WP_021661097.1 or WP_021660041.1 | -
cytochrome oxidase bo3 (ubiquinol-8: 2.5 protons) | 0.5 O2 [cytosol] + 2.5 H+ [cytosol] + Ubiquinol-8 [cytosol] => H2O [cytosol] + 2.5 H+ [extracellular space] + Ubiquinone-8 [cytosol] | several | - | WP_021661461.1 | -
oligopeptide-transporting ATPase | ala-L-asp-L [extracellular space] + H2O [cytosol] + ATP [cytosol] => ala-L-asp-L [cytosol] + ADP [cytosol] + Phosphate [cytosol] + H+ [cytosol] | several | 3.6.3.23, 3.A.1.5.- | WP_154259029.1 or WP_243148077.1 | -
Branched chain amino acid:H+ symporter (Isoleucine) | L-Isoleucine [extracellular space] + H+ [extracellular space] <=> H+ [cytosol] + L-Isoleucine [cytosol] | several | - | WP_021658534.1 | -
Gly-Phe ABC transporters | Gly-Phe [extracellular space] + H2O [cytosol] + ATP [cytosol] => ADP [cytosol] + Phosphate [cytosol] + H+ [cytosol] + Gly-Phe [cytosol] | several | 3.A.1.5.- | WP_154259029.1 or WP_243148077.1 | -
spermidine transport via ABC system | Spermidine [extracellular space] + H2O [cytosol] + ATP [cytosol] => Spermidine [cytosol] + ADP [cytosol] + Phosphate [cytosol] + H+ [cytosol] | several | 3.6.3.31 | WP_044992208.1 or WP_021658863.1 or WP_021658866.1 or WP_021658864.1 | -
L-alanine transport in via proton symport | L-Alanine [extracellular space] + H+ [extracellular space] <=> L-Alanine [cytosol] + H+ [cytosol] | several | - | WP_021660585.1 | -
Alanine-Sodium symporter | L-Alanine [extracellular space] + Na+ [extracellular space] <=> L-Alanine [cytosol] + Na+ [cytosol] | several | - | WP_021660585.1 | -
Gly-Cys ABC transporters | Gly-Cys [extracellular space] + H2O [cytosol] + ATP [cytosol] => ADP [cytosol] + Phosphate [cytosol] + H+ [cytosol] + Gly-Cys [cytosol] | several | 3.A.1.5.- | WP_154259029.1 or WP_243148077.1 | -
putrescine transport via ABC system | Putrescine [extracellular space] + H2O [cytosol] + ATP [cytosol] => Putrescine [cytosol] + ADP [cytosol] + Phosphate [cytosol] + H+ [cytosol] | several | 3.6.3.31 | WP_044992208.1 or WP_021658863.1 or WP_021658866.1 or WP_021658864.1 | -
oligopeptide-transporting ATPase | Gly-Gln [extracellular space] + H2O [cytosol] + ATP [cytosol] => ADP [cytosol] + Phosphate [cytosol] + H+ [cytosol] + Gly-Gln [cytosol] | several | 3.6.3.23, 3.A.1.5.- | WP_154259029.1 or WP_243148077.1 | -
riboflavin transport in via proton symport | Riboflavin [extracellular space] + H+ [extracellular space] <=> H+ [cytosol] + Riboflavin [cytosol] | several | - | WP_021658685.1 | -
D-alanine transport via proton symport | D-Alanine [extracellular space] + H+ [extracellular space] <=> H+ [cytosol] + D-Alanine [cytosol] | several | 2.A.3.1.- | WP_021660585.1 | -
glycine transport in via sodium symport (periplasm) | Glycine [extracellular space] + Na+ [extracellular space] <=> Glycine [cytosol] + Na+ [cytosol] | several | - | WP_044993223.1 | -
K(+)-importing ATPase | H2O [cytosol] + ATP [cytosol] + K+ [extracellular space] => ADP [cytosol] + Phosphate [cytosol] + H+ [cytosol] + K+ [cytosol] | several | 3.6.3.10, 3.6.3.12, 7.2.2.d | WP_192927525.1 or WP_192926619.1 | -
iron (II) transport via diffusion (extracellular to periplasm) | Fe2+ [cytosol] <=> Fe2+ [extracellular space] | several | - | WP_021658761.1 or WP_021659741.1 or WP_021661145.1 | -
Inorganic phosphate transporter | Phosphate [cytosol] + H+ [cytosol] => Phosphate [extracellular space] + H+ [extracellular space] | several | 2.A.20.-.- | WP_021661084.1 or WP_021658925.1 | -
Gly-Try ABC transporters | Gly-Tyr [extracellular space] + H2O [cytosol] + ATP [cytosol] => ADP [cytosol] + Phosphate [cytosol] + H+ [cytosol] + Gly-Tyr [cytosol] | several | 3.A.1.5.- | WP_154259029.1 or WP_243148077.1 | -
Proton sodium antiport | H+ [cytosol] + Na+ [extracellular space] <=> H+ [extracellular space] + Na+ [cytosol] | several | - | WP_021658913.1 or WP_161213522.1 or WP_021658913.1 or WP_161213522.1 | -
Mercury (Hg+2) ABC transporter (periplasm) | Hg2+ [cytosol] + H2O [cytosol] + ATP [cytosol] => Hg2+ [extracellular space] + ADP [cytosol] + Phosphate [cytosol] + H+ [cytosol] | several | - | WP_083546617.1 or WP_021660268.1 or WP_021661207.1 | -
oligopeptide-transporting ATPase | Ala-Leu [extracellular space] + H2O [cytosol] + ATP [cytosol] => ADP [cytosol] + Phosphate [cytosol] + H+ [cytosol] + Ala-Leu [cytosol] | several | 3.6.3.23, 3.A.1.5.- | WP_154259029.1 or WP_243148077.1 | -
oligopeptide-transporting ATPase | gly-asp-L [extracellular space] + H2O [cytosol] + ATP [cytosol] => ADP [cytosol] + Phosphate [cytosol] + H+ [cytosol] + gly-asp-L [cytosol] | several | 3.6.3.23 | WP_154259029.1 or WP_243148077.1 | -
phosphate transport in/out via three Na+ symporter | Phosphate [extracellular space] + 3 Na+ [extracellular space] <=> Phosphate [cytosol] + 3 Na+ [cytosol] | several | 2.A.58.-.- | WP_161213534.1 or WP_021660200.1 | -
Dipeptide transport via ABC system (gly-pro-L) | gly-pro-L [extracellular space] + H2O [cytosol] + ATP [cytosol] => ADP [cytosol] + Phosphate [cytosol] + H+ [cytosol] + gly-pro-L [cytosol] | several | 3.A.1.5.- | WP_154259029.1 or WP_243148077.1 | -
Gly-Leu ABC transporters | Gly-Leu [extracellular space] + H2O [cytosol] + ATP [cytosol] => ADP [cytosol] + Phosphate [cytosol] + H+ [cytosol] + Gly-Leu [cytosol] | several | 3.A.1.5.- | WP_154259029.1 or WP_243148077.1 | -
nonpolar-amino-acid-transporting ATPase | H2O [cytosol] + ATP [cytosol] + L-Isoleucine [extracellular space] => ADP [cytosol] + Phosphate [cytosol] + H+ [cytosol] + L-Isoleucine [cytosol] | several | 3.6.3.22 | WP_044993023.1 | -
Biotin ABC transporter | BIOT [extracellular space] + H2O [cytosol] + ATP [cytosol] => BIOT [cytosol] + ADP [cytosol] + Phosphate [cytosol] + H+ [cytosol] | several | - | WP_021658136.1 | -
potassium transport out via proton antiport | H+ [extracellular space] + K+ [cytosol] <=> H+ [cytosol] + K+ [extracellular space] | several | 2.A.37.-.- | WP_021661078.1 | -
Dipeptide transport via ABC system (gly-glu) | gly-glu-L [extracellular space] + H2O [cytosol] + ATP [cytosol] => ADP [cytosol] + Phosphate [cytosol] + H+ [cytosol] + gly-glu-L [cytosol] | several | - | WP_154259029.1 or WP_243148077.1 | -
L-valine transport in via proton symport | L-Valine [extracellular space] + H+ [extracellular space] <=> H+ [cytosol] + L-Valine [cytosol] | several | - | WP_021658534.1 | -
oligopeptide-transporting ATPase | Ala-Gln [extracellular space] + H2O [cytosol] + ATP [cytosol] => ADP [cytosol] + Phosphate [cytosol] + H+ [cytosol] + Ala-Gln [cytosol] | several | 3.6.3.23, 3.A.1.5.- | WP_154259029.1 or WP_243148077.1 | -
Dipeptide transport via ABC system (met-ala) | met-L-ala-L [extracellular space] + H2O [cytosol] + ATP [cytosol] => ADP [cytosol] + Phosphate [cytosol] + H+ [cytosol] + met-L-ala-L [cytosol] | several | 3.A.1.5.- | WP_154259029.1 or WP_243148077.1 | -
nonpolar-amino-acid-transporting ATPase | H2O [cytosol] + ATP [cytosol] + L-Valine [extracellular space] => ADP [cytosol] + Phosphate [cytosol] + H+ [cytosol] + L-Valine [cytosol] | several | 3.6.3.22 | WP_044993023.1 | -
Dipeptide transport via ABC system (gly-asn) | gly-asn-L [extracellular space] + H2O [cytosol] + ATP [cytosol] => gly-asn-L [cytosol] + ADP [cytosol] + Phosphate [cytosol] + H+ [cytosol] | several | 3.A.1.5.- | WP_154259029.1 or WP_243148077.1 | -
oligopeptide-transporting ATPase | Ala-His [extracellular space] + H2O [cytosol] + ATP [cytosol] => ADP [cytosol] + Phosphate [cytosol] + H+ [cytosol] + Ala-His [cytosol] | several | 3.6.3.23, 3.A.1.5.- | WP_154259029.1 or WP_243148077.1 | -
thiamine transport via ABC system | Thiamin [extracellular space] + H2O [cytosol] + ATP [cytosol] => ADP [cytosol] + Phosphate [cytosol] + H+ [cytosol] + Thiamin [cytosol] | several | 7.6.2.p | WP_044992507.1 | -
L-lysine transport out via proton antiport reversible | L-Lysine [cytosol] + H+ [extracellular space] <=> L-Lysine [extracellular space] + H+ [cytosol] | several | - | WP_044992044.1 | -
D-alanyl-D-alanine (DalaDala) transport via ABC system (periplasm) | Ala-Ala [extracellular space] + H2O [cytosol] + ATP [cytosol] => ADP [cytosol] + Phosphate [cytosol] + H+ [cytosol] + Ala-Ala [cytosol] | several | 3.6.3.23 | WP_161213488.1 or WP_154259035.1 | -
Chloride/proton antiport | 2 Cl- [extracellular space] + H+ [cytosol] <=> 2 Cl- [cytosol] + H+ [extracellular space] | several | - | WP_021657948.1 | -
H2Ot5 | H2O [cytosol] => H2O [extracellular space] | several | - | - | -
Mg2+-importing ATPase | Mg [extracellular space] + H2O [cytosol] + ATP [cytosol] => Mg [cytosol] + ADP [cytosol] + Phosphate [cytosol] + H+ [cytosol] | several | 3.6.3.2, 7.2.2.m | - | -
ATP phosphohydrolase (ferric-ion-transporting) | fe3 [extracellular space] + H2O [cytosol] + ATP [cytosol] => fe3 [cytosol] + ADP [cytosol] + Phosphate [cytosol] + H+ [cytosol] | several | 3.6.3.30, 7.2.2.e | - | -
O2 transport via diffusion | O2 [extracellular space] <=> O2 [cytosol] | several | - | - | -
CO2 transporter via diffusion | CO2 [extracellular space] <=> CO2 [cytosol] | several | - | - | -
ADNt2r | H+ [extracellular space] + Adenosine [extracellular space] => H+ [cytosol] + Adenosine [cytosol] | several | - | - | -
CoA transporter | CoA [extracellular space] => CoA [cytosol] | several | - | - | -
calcium transport in/out via proton antiporter | Ca2+ [extracellular space] + H+ [cytosol] => Ca2+ [cytosol] + H+ [extracellular space] | several | 2.A.19.-.- | - | -
GTP transport via diffusion (extracellular to periplasm) | GTP [extracellular space] => GTP [cytosol] | several | - | - | -
Transport of 7,8-diaminononanoate, extracellular | 7-8-Diaminononanoate [cytosol] + H+ [cytosol] => H+ [extracellular space] + 7-8-Diaminononanoate [extracellular space] | several | - | - | -
Transport of deoxyadenosine, extracellular | H+ [extracellular space] + Deoxyadenosine [extracellular space] => H+ [cytosol] + Deoxyadenosine [cytosol] | several | - | - | -
ARGt2 | L-Arginine [extracellular space] + H+ [extracellular space] => L-Arginine [cytosol] + H+ [cytosol] | several | - | - | -
deoxyinosine transport in via proton symport (periplasm) | H+ [extracellular space] + Deoxyinosine [extracellular space] => H+ [cytosol] + Deoxyinosine [cytosol] | several | - | - | -
Heme transport via ABC system | H2O [cytosol] + ATP [cytosol] + Heme [extracellular space] => ADP [cytosol] + Phosphate [cytosol] + Heme [cytosol] + H+ [cytosol] | several | - | - | -
ZN2t4 | Zn2+ [extracellular space] + H+ [cytosol] + K+ [cytosol] => Zn2+ [cytosol] + H+ [extracellular space] + K+ [extracellular space] | several | - | - | -
L-tryptophan transport in via proton symport | L-Tryptophan [extracellular space] + H+ [extracellular space] => L-Tryptophan [cytosol] + H+ [cytosol] | several | 2.A.3.1.- | - | -
manganese transport in via proton symport | Mn2+ [extracellular space] + H+ [extracellular space] => Mn2+ [cytosol] + H+ [cytosol] | several | 2.A.55.-.- | - | -
cobalt (Co+2) transport via diffusion (extracellular to periplasm) | Co2+ [extracellular space] => Co2+ [cytosol] | several | - | - | -
Transport of 8-amino-7-oxononanoate, extracellular | H+ [extracellular space] + 8-Amino-7-oxononanoate [extracellular space] => H+ [cytosol] + 8-Amino-7-oxononanoate [cytosol] | several | - | - | -
folate transport via proton simport | H+ [extracellular space] + Folate [extracellular space] => H+ [cytosol] + Folate [cytosol] | several | - | - | -
1,2 diacylglycerol transport via flipping (periplasm to cytoplasm, n-C18:0) | 1,2-Diacyl-sn-glycerol dioctadecanoyl [extracellular space] => 1,2-Diacyl-sn-glycerol dioctadecanoyl [cytosol] | several | - | - | -
Reduced glutathione via ABC system (periplasm) | H2O [cytosol] + ATP [cytosol] + GSH [extracellular space] => ADP [cytosol] + Phosphate [cytosol] + GSH [cytosol] + H+ [cytosol] | several | 7.4.2.i | - | -
2-Aminoethylphosphonate transport via ABC system | H2O [cytosol] + ATP [cytosol] + Ciliatine [extracellular space] => Ciliatine [cytosol] + ADP [cytosol] + Phosphate [cytosol] + H+ [cytosol] | several | - | - | -
magnesium (Mg+2) transport in/out via proton antiport (periplasm) | 2 H+ [cytosol] + Mg [extracellular space] => 2 H+ [extracellular space] + Mg [cytosol] | several | - | - | -
TRANS-RXNBWI-115525 | H+ [cytosol] + fe3 [extracellular space] => H+ [extracellular space] + fe3 [cytosol] | several | - | - | -
Copper transport via ABC system | Cu2+ [extracellular space] + H2O [cytosol] + ATP [cytosol] => Cu2+ [cytosol] + ADP [cytosol] + Phosphate [cytosol] + H+ [cytosol] | several | - | WP_083546617.1 or WP_021660268.1 or WP_021661207.1 | -
Copper-transporting ATPase | H2O [cytosol] + ATP [cytosol] + Cu2+ [cytosol] => ADP [cytosol] + Phosphate [cytosol] + Cu2+ [extracellular space] + H+ [cytosol] | several | 3.6.3.-, 3.6.3.4, 3.A.3.-.- | WP_083546617.1 or WP_021660268.1 or WP_021661207.1 | -
cytochrome-aa oxidase (2 protons translocated) | cytochrome-aa-red [cytosol] + 0.5 O2 [cytosol] + 4 H+ [cytosol] => cytochrome-aa-ox [cytosol] + H2O [cytosol] + 2 H+ [extracellular space] | several | - | - | -
cytochrome-aa reductase (menaquinol: 2 protons) | Menaquinol 8 [cytosol] + cytochrome-aa-ox [cytosol] => 2 H+ [extracellular space] + Menaquinone 8 [cytosol] + cytochrome-aa-red [cytosol] | several | - | - | -